De Novo Triacylglycerol Biosynthesis TG(18:1(9Z)/20:1(11Z)/20:1(11Z)) (SMP0016002, PW016877)

Organism: Homo sapiens
Category: Metabolic

Summary:
A triglyceride (TG, triacylglycerol, TAG, or triacylglyceride) is an ester derived from glycerol and three fatty acids. Triglycerides are the main constituents of body fat in humans and other animals, as well as vegetable fat. They are also present in the blood to enable the bidirectional transference of adipose fat and blood glucose from the liver, and are a major component of human skin oils. (Wikipedia) De novo biosynthesis of triglycerides is also known as the phosphatidic acid pathway, and it is mainly associated with the liver and adipose tissue. All membrane-localized enzymes are coloured dark green in the image. First, dihydroxyacetone phosphate (or glycerone phosphate) from glycolysis is used by the cytosolic enzyme glycerol-3-phosphate dehydrogenase [NAD(+)] to synthesize sn-glycerol 3-phosphate. Second, the mitochondrial outer membrane enzyme glycerol-3-phosphate acyltransferase esterifies an acyl-group to the sn-1 position of sn-glycerol 3-phosphate to form 1-acyl-sn-glycerol 3-phosphate (lysophosphatidic acid or LPA). The next three steps are localized to the endoplasmic reticulum membrane. The enzyme 1-acyl-sn-glycerol-3-phosphate acyltransferase converts LPA into phosphatidic acid (1,2-diacyl-sn-glycerol 3-phosphate) by esterifying an acyl-group to the sn-2 position of the glycerol backbone. Next, magnesium-dependent phosphatidate phosphatase catalyzes the conversion of phosphatidic acid into diacylglycerol. Last, the enzyme diacylglycerol O-acyltransferase synthesizes triacylglycerol from diacylglycerol and a fatty acyl-CoA.

Reactions:
1. NADH + Dihydroxyacetone phosphate + Hydrogen Ion => NAD + Glycerol 3-phosphate; catalyst: Glycerol-3-phosphate dehydrogenase [NAD(+)], cytoplasmic (GPD1)
2. Oleoyl-CoA + Glycerol 3-phosphate => Coenzyme A + LPA(18:1(9Z)/0:0); catalyst: Glycerol-3-phosphate acyltransferase 1, mitochondrial (GPAM)
3. LPA(18:1(9Z)/0:0) + Gondoyl-CoA => Coenzyme A + PA(18:1(9Z)/20:1(11Z)); catalyst: 1-acyl-sn-glycerol-3-phosphate acyltransferase alpha (AGPAT1)
4. Water + PA(18:1(9Z)/20:1(11Z)) => DG(18:1(9Z)/20:1(11Z)/0:0) + Phosphate; catalyst: Phosphatidate phosphatase LPIN1 (LPIN1)
5. Gondoyl-CoA + DG(18:1(9Z)/20:1(11Z)/0:0) => Coenzyme A + TG(18:1(9Z)/20:1(11Z)/20:1(11Z))[iso3]; catalyst: Diacylglycerol O-acyltransferase 1 (DGAT1)

Linked pathways:
Glycolysis via Dihydroxyacetone phosphate

Proteins:
Glycerol-3-phosphate acyltransferase 1, mitochondrial (GPAM, Q9HCL2); Glycerol-3-phosphate dehydrogenase [NAD(+)], cytoplasmic (GPD1, P21695); 1-acyl-sn-glycerol-3-phosphate acyltransferase alpha (AGPAT1, Q99943); Diacylglycerol O-acyltransferase 1 (DGAT1, O75907); Phosphatidate phosphatase LPIN1 (LPIN1, Q14693)

Metabolites:
Coenzyme A; DG(18:1(9Z)/20:1(11Z)/0:0); Dihydroxyacetone phosphate; Glycerol 3-phosphate; Gondoyl-CoA; Hydrogen Ion; LPA(18:1(9Z)/0:0); NAD; NADH; Oleoyl-CoA; PA(18:1(9Z)/20:1(11Z)); Phosphate; TG(18:1(9Z)/20:1(11Z)/20:1(11Z))[iso3]; Water

References:
PMID 18238778, PMID 21873652, PMID 16214399, PMID 8944226, PMID 24549054, PMID 7772607, PMID 14702039, PMID 17974005